# Biosynthesis of secondary metabolites - Citrobacter sedlakii (part 2 of 3)
KEGG pathway csed01110
Organism: Citrobacter sedlakii (Prokaryotes > Bacteria > Enterobacteria > Citrobacter)
Projected from a reference pathway through KEGG orthologs, so not all of it need apply to this organism.

## Leucine biosynthesis, 2-oxoisovalerate => 2-oxoisocaproate (module M00432, complete in this genome)
2) alpha-Isopropylmalate <=> (2R,3S)-3-Isopropylmalate. alpha-Isopropylmalate <=> 2-Isopropylmaleate + H2O (R03968, EC 4.2.1.33). Catalysed by 3-isopropylmalate/(R)-2-methylmalate dehydratase large subunit: leuC (JY391_17965); 3-isopropylmalate/(R)-2-methylmalate dehydratase small subunit: leuD (JY391_17970). Then: (2R,3S)-3-Isopropylmalate <=> 2-Isopropylmaleate + H2O (R04001, EC 4.2.1.33). Catalysed by 3-isopropylmalate/(R)-2-methylmalate dehydratase large subunit: leuC; 3-isopropylmalate/(R)-2-methylmalate dehydratase small subunit: leuD.
3) (2R,3S)-3-Isopropylmalate => 4-Methyl-2-oxopentanoate. (2R,3S)-3-Isopropylmalate + NAD+ <=> (2S)-2-Isopropyl-3-oxosuccinate + NADH + H+ (R04426, EC 1.1.1.85). Catalysed by 3-isopropylmalate dehydrogenase: leuB (JY391_17960). Then: 4-Methyl-2-oxopentanoate + CO2 <=> (2S)-2-Isopropyl-3-oxosuccinate (R01652). Non-enzymatic.

## Phenylalanine biosynthesis, chorismate => phenylpyruvate => phenylalanine (module M00024, complete in this genome)
1) Chorismate <=> Prephenate (R01715, EC 5.4.99.5). Catalysed by chorismate mutase / prephenate dehydratase: pheA (JY391_05650); chorismate mutase / prephenate dehydrogenase: tyrA (JY391_05640).
2) Prephenate <=> Phenylpyruvate. Prephenate <=> Phenylpyruvate + H2O + CO2 (R01373, EC 4.2.1.51). Catalysed by chorismate mutase / prephenate dehydratase: pheA.
3) Phenylpyruvate <=> L-Phenylalanine. L-Phenylalanine + 2-Oxoglutarate <=> Phenylpyruvate + L-Glutamate (R00694, EC 2.6.1.1, 2.6.1.57, 2.6.1.9). Catalysed by aspartate aminotransferase: aspC (JY391_13560); histidinol-phosphate aminotransferase: hisC; aromatic-amino-acid transaminase: tyrB (JY391_20770).

## Cysteine biosynthesis, serine => cysteine (module M00021, complete in this genome)
1) L-Serine <=> O-Acetyl-L-serine. L-Serine + Acetyl-CoA <=> O-Acetyl-L-serine + CoA (R00586, EC 2.3.1.30). Catalysed by serine O-acetyltransferase: cysE (JY391_00670).
2) O-Acetyl-L-serine + Hydrogen sulfide <=> L-Cysteine. O-Acetyl-L-serine + Hydrogen sulfide <=> L-Cysteine + Acetate (R00897, EC 2.5.1.47). Catalysed by cysteine synthase: cysK (JY391_06930), JY391_16435.

## C10-C20 isoprenoid biosynthesis, bacteria (module M00364, complete in this genome)
1) Dimethylallyl diphosphate + Isopentenyl diphosphate <=> Geranyl diphosphate. Dimethylallyl diphosphate + Isopentenyl diphosphate <=> Diphosphate + Geranyl diphosphate (R01658, EC 2.5.1.1). Catalysed by farnesyl diphosphate synthase: ispA (JY391_16565).
2) Geranyl diphosphate + Isopentenyl diphosphate <=> trans,trans-Farnesyl diphosphate. Geranyl diphosphate + Isopentenyl diphosphate <=> Diphosphate + trans,trans-Farnesyl diphosphate (R02003, EC 2.5.1.10). Catalysed by farnesyl diphosphate synthase: ispA.
3) trans,trans-Farnesyl diphosphate + Isopentenyl diphosphate <=> Geranylgeranyl diphosphate. Reaction R02061. No gene is listed for this step.

## Ubiquinone biosynthesis, O2-independent, prokaryotes, chorismate (+ polyprenyl-PP) => ubiquinol (module M00989, partly present)
1) Chorismate <=> 4-Hydroxybenzoate. Reaction R01302 (ubiC), as in step 1 of module M00117.
2) 4-Hydroxybenzoate + all-trans-Polyprenyl diphosphate <=> 4-Hydroxy-3-polyprenylbenzoate. Reaction R05000 (ubiA), as in step 2 of module M00117.
3) 4-Hydroxy-3-polyprenylbenzoate <=> 2-Polyprenylphenol. Reaction R04985 (ubiD, JY391_04720, JY391_07275), as in step 3 of module M00117.
4) 2-Polyprenylphenol <=> 2-Polyprenyl-6-hydroxyphenol. 2-Polyprenylphenol + Prephenate + Acceptor <=> 2-Polyprenyl-6-hydroxyphenol + Phenylpyruvate + CO2 + Reduced acceptor (R13439, EC 1.97.1.15). Catalysed by 2-(all-trans-polyprenyl)phenol 6-hydroxylase (prephenate) UbiU: JY391_03025; 2-(all-trans-polyprenyl)phenol 6-hydroxylase (prephenate) UbiV: JY391_03020.
5) 2-Polyprenyl-6-hydroxyphenol <=> 2-Polyprenyl-6-methoxyphenol. Reaction R08769 (ubiG), as in step 5 of module M00117.
6) 2-Polyprenyl-6-methoxyphenol <=> 2-Methoxy-6-all-trans-polyprenyl-1,4-benzoquinol. 2-Polyprenyl-6-methoxyphenol + Prephenate + Acceptor <=> 2-Methoxy-6-all-trans-polyprenyl-1,4-benzoquinol + Phenylpyruvate + CO2 + Reduced acceptor (R13440, EC 1.97.1.15). Catalysed by 2-(all-trans-polyprenyl)phenol 6-hydroxylase (prephenate) UbiU: JY391_03025; 2-(all-trans-polyprenyl)phenol 6-hydroxylase (prephenate) UbiV: JY391_03020.
7) 2-Methoxy-6-all-trans-polyprenyl-1,4-benzoquinol <=> 5-Methoxy-2-methyl-3-(all-trans-polyprenyl)benzene-1,4-diol. Reaction R09737 (ubiE), as in step 7 of module M00117.
8) 5-Methoxy-2-methyl-3-(all-trans-polyprenyl)benzene-1,4-diol <=> 3-Demethylubiquinol. 5-Methoxy-2-methyl-3-(all-trans-polyprenyl)benzene-1,4-diol + Prephenate + Acceptor <=> 3-Demethylubiquinol + Phenylpyruvate + CO2 + Reduced acceptor (R13441, EC 1.97.1.15). Catalysed by 2-(all-trans-polyprenyl)phenol 6-hydroxylase (prephenate) UbiU: JY391_03025; 2-(all-trans-polyprenyl)phenol 6-hydroxylase (prephenate) UbiV: JY391_03020.
9) 3-Demethylubiquinol <=> Ubiquinol. Reaction R12657 (ubiG), as in step 9 of module M00117.

## Lysine biosynthesis, DAP aminotransferase pathway, aspartate => lysine (module M00527, partly present)
1) L-Aspartate <=> 4-Phospho-L-aspartate. Reaction R00480 (lysC, thrA, metL), as in step 1 of module M00018.
2) 4-Phospho-L-aspartate <=> L-Aspartate 4-semialdehyde. Reaction R02291 (asd), as in step 2 of module M00018.
3) L-Aspartate 4-semialdehyde <=> (2S,4S)-4-Hydroxy-2,3,4,5-tetrahydrodipicolinate. L-Aspartate 4-semialdehyde + Pyruvate <=> (2S,4S)-4-Hydroxy-2,3,4,5-tetrahydrodipicolinate + H2O (R10147, EC 4.3.3.7). Catalysed by 4-hydroxy-tetrahydrodipicolinate synthase: dapA (JY391_06645).
4) (2S,4S)-4-Hydroxy-2,3,4,5-tetrahydrodipicolinate <=> 2,3,4,5-Tetrahydrodipicolinate. 2,3,4,5-Tetrahydrodipicolinate + NAD+ + H2O <=> (2S,4S)-4-Hydroxy-2,3,4,5-tetrahydrodipicolinate + NADH + H+ (R04198, EC 1.17.1.8). Catalysed by 4-hydroxy-tetrahydrodipicolinate reductase: dapB (JY391_18175). Alternatively: 2,3,4,5-Tetrahydrodipicolinate + NADP+ + H2O <=> (2S,4S)-4-Hydroxy-2,3,4,5-tetrahydrodipicolinate + NADPH + H+ (R04199, EC 1.17.1.8). Catalysed by 4-hydroxy-tetrahydrodipicolinate reductase: dapB.
5) 2,3,4,5-Tetrahydrodipicolinate <=> LL-2,6-Diaminoheptanedioate. Reaction R07613. No gene is listed for this step.
6) LL-2,6-Diaminoheptanedioate <=> meso-2,6-Diaminoheptanedioate (R02735, EC 5.1.1.7). Catalysed by diaminopimelate epimerase: dapF (JY391_22010).
7) meso-2,6-Diaminoheptanedioate <=> L-Lysine. meso-2,6-Diaminoheptanedioate <=> L-Lysine + CO2 (R00451, EC 4.1.1.20). Catalysed by diaminopimelate decarboxylase: lysA (JY391_04290).

## Ornithine-ammonia cycle (module M00978, partly present)
1) Ammonia <=> L-Glutamine. ATP + L-Glutamate + Ammonia <=> ADP + Orthophosphate + L-Glutamine (R00253, EC 6.3.1.2). Catalysed by glutamine synthetase: glnA (JY391_21740).
2) L-Glutamine <=> Carbamoyl phosphate. 2 ATP + L-Glutamine + HCO3- + H2O <=> 2 ADP + Orthophosphate + L-Glutamate + Carbamoyl phosphate (R00575, EC 6.3.5.5). Catalysed by carbamoyl-phosphate synthase large subunit: carB (JY391_18165); carbamoyl-phosphate synthase small subunit: carA (JY391_18170).
3) Carbamoyl phosphate <=> L-Citrulline. Carbamoyl phosphate + L-Ornithine <=> Orthophosphate + L-Citrulline (R01398, EC 2.1.3.3). Catalysed by ornithine carbamoyltransferase: argF (JY391_19445), argF (JY391_19465).
4) L-Citrulline <=> N-(L-Arginino)succinate. ATP + L-Citrulline + L-Aspartate <=> AMP + Diphosphate + N-(L-Arginino)succinate (R01954, EC 6.3.4.5). Catalysed by argininosuccinate synthase: argG (JY391_02950).
5) N-(L-Arginino)succinate <=> L-Arginine. N-(L-Arginino)succinate <=> Fumarate + L-Arginine (R01086, EC 4.3.2.1). Catalysed by argininosuccinate lyase: argH (JY391_21275).
6) L-Arginine <=> CO2 + Ammonia. Reaction R13308. No gene is listed for this step.

## dTDP-L-Rha biosynthesis, Glc-1P => dTDP-L-Rha (module M00793, partly present)
1) D-Glucose 1-phosphate <=> dTDP-glucose. dTTP + D-Glucose 1-phosphate <=> Diphosphate + dTDP-glucose (R02328, EC 2.7.7.24). Catalysed by glucose-1-phosphate thymidylyltransferase: rfbA (JY391_22105).
2) dTDP-glucose <=> dTDP-4-oxo-6-deoxy-D-glucose. dTDP-glucose <=> dTDP-4-oxo-6-deoxy-D-glucose + H2O (R06513, EC 4.2.1.46). Catalysed by dTDP-glucose 4,6-dehydratase: rffG (JY391_22110).
3) dTDP-4-oxo-6-deoxy-D-glucose <=> dTDP-4-dehydro-beta-L-rhamnose. Reaction R06514. No gene is listed for this step.
4) dTDP-4-dehydro-beta-L-rhamnose <=> dTDP-L-rhamnose. Reaction R02777. No gene is listed for this step.

## Further reactions
- 3-Oxo-OPC8-CoA <=> OPC6-CoA. OPC6-CoA + Acetyl-CoA <=> CoA + 3-Oxo-OPC8-CoA (R07891, EC 2.3.1.16). Catalysed by acetyl-CoA acyltransferase: fadI (JY391_07160), fadA (JY391_21860).
- 3-Oxo-OPC6-CoA <=> OPC4-CoA. OPC4-CoA + Acetyl-CoA <=> CoA + 3-Oxo-OPC6-CoA (R07895, EC 2.3.1.16). Catalysed by acetyl-CoA acyltransferase: fadI, fadA.
- 3-Oxo-OPC4-CoA <=> (+)-7-Isojasmonic acid CoA. (+)-7-Isojasmonic acid CoA + Acetyl-CoA <=> CoA + 3-Oxo-OPC4-CoA (R07899, EC 2.3.1.16). Catalysed by acetyl-CoA acyltransferase: fadI, fadA.
- Acetyl-CoA <=> Acetoacetyl-CoA. 2 Acetyl-CoA <=> CoA + Acetoacetyl-CoA (R00238, EC 2.3.1.16, 2.3.1.9). Catalysed by acetyl-CoA C-acetyltransferase: JY391_01760, JY391_04220, JY391_07635, JY391_11190; acetyl-CoA acyltransferase: fadI, fadA.
- trans-Anhydromevalonate 5-phosphate <=> Isopentenyl phosphate. trans-Anhydromevalonate 5-phosphate <=> Isopentenyl phosphate + CO2 (R12895, EC 4.1.1.126). Catalysed by flavin prenyltransferase: JY391_04720, JY391_07275.
- 2-Phosphoglycolate <=> Glycolate. 2-Phosphoglycolate + H2O <=> Glycolate + Orthophosphate (R01334, EC 3.1.3.18). Catalysed by phosphoglycolate phosphatase: gph (JY391_01970).
- Hydrogen peroxide <=> Oxygen. 2 Hydrogen peroxide <=> Oxygen + 2 H2O (R00009, EC 1.11.1.6). Catalysed by catalase: katE (JY391_12235).
- Glycine <=> L-Serine. 5,10-Methylenetetrahydrofolate + Glycine + H2O <=> Tetrahydrofolate + L-Serine (R00945, EC 2.1.2.1). Catalysed by glycine hydroxymethyltransferase: JY391_06295.
- Hydroxypyruvate <=> D-Glycerate. D-Glycerate + NAD+ <=> Hydroxypyruvate + NADH + H+ (R01388, EC 1.1.1.81). Catalysed by glyoxylate/hydroxypyruvate/2-ketogluconate reductase: ghrB (JY391_00880); glyoxylate/hydroxypyruvate reductase: ghrA (JY391_09505).
- Hydroxypyruvate <=> D-Glycerate. D-Glycerate + NADP+ <=> Hydroxypyruvate + NADPH + H+ (R01392, EC 1.1.1.79, 1.1.1.81). Catalysed by glyoxylate/hydroxypyruvate/2-ketogluconate reductase: ghrB; glyoxylate/hydroxypyruvate reductase: ghrA.
- Glycine <=> Ammonia. Glycine + Tetrahydrofolate + NAD+ <=> 5,10-Methylenetetrahydrofolate + Ammonia + CO2 + NADH + H+ (R01221, EC 1.4.1.27). Catalysed by glycine cleavage system P protein (glycine dehydrogenase): gcvP (JY391_03830); dihydrolipoyl dehydrogenase: lpdA (JY391_17750); glycine cleavage system T protein (aminomethyltransferase): gcvT (JY391_03820); glycine cleavage system H protein: gcvH (JY391_03825).
- 3,4-Dihydroxy-L-phenylalanine <=> 4,5-seco-Dopa. 3,4-Dihydroxy-L-phenylalanine + Oxygen <=> 4,5-seco-Dopa (R08836, EC 1.13.11.-). Catalysed by 4,5-DOPA dioxygenase extradiol: ygiD (JY391_19005).
- D-Fructose 6-phosphate <=> D-Mannose 6-phosphate. D-Mannose 6-phosphate <=> D-Fructose 6-phosphate (R00772, EC 5.3.1.8). Catalysed by mannose-6-phosphate isomerase: manA (JY391_11655).
- D-Mannose 6-phosphate <=> D-Mannose 1-phosphate (R01818, EC 5.4.2.8). Catalysed by phosphomannomutase: cpsG (JY391_08515).
- D-Mannose 1-phosphate <=> GDP-mannose. GTP + D-Mannose 1-phosphate <=> Diphosphate + GDP-mannose (R00885, EC 2.7.7.13). Catalysed by mannose-1-phosphate guanylyltransferase: cpsB (JY391_08510).
- Anthraniloyl-CoA <=> 2-Methylquinolin-4-ol. Anthraniloyl-CoA + 2 Malonyl-CoA <=> 2-Methylquinolin-4-ol + 3 CO2 + 3 CoA (R12049, EC 2.3.1.-). Catalysed by acyl carrier protein: JY391_01455.
- Indoleglycerol phosphate <=> Indole. Indoleglycerol phosphate <=> Indole + D-Glyceraldehyde 3-phosphate (R02340, EC 4.2.1.20). Catalysed by tryptophan synthase alpha chain: trpA; tryptophan synthase beta chain: trpB.
- L-Methionine <=> S-Adenosyl-L-methionine. Orthophosphate + Diphosphate + S-Adenosyl-L-methionine <=> ATP + L-Methionine + H2O (R00177, EC 2.5.1.6). Catalysed by S-adenosylmethionine synthetase: metK (JY391_18540).
- Prephenate <=> L-Arogenate. Oxaloacetate + L-Arogenate <=> L-Aspartate + Prephenate (R01731, EC 2.6.1.57). Catalysed by aromatic-amino-acid transaminase: tyrB.
- L-Arogenate <=> L-Phenylalanine. L-Arogenate <=> L-Phenylalanine + H2O + CO2 (R00691, EC 4.2.1.51). Catalysed by chorismate mutase / prephenate dehydratase: pheA.
- L-Lysine <=> Cadaverine. L-Lysine <=> Cadaverine + CO2 (R00462, EC 4.1.1.18). Catalysed by lysine decarboxylase: ldcC (JY391_17405).
- L-Glutamate + L-Cysteine => gamma-L-Glutamyl-L-cysteine. ATP + L-Glutamate + L-Cysteine <=> ADP + Orthophosphate + gamma-L-Glutamyl-L-cysteine (R00894, EC 6.3.2.2). Catalysed by glutamate---cysteine ligase: gshA (JY391_05080).
- trans,trans-Farnesyl diphosphate <=> di-trans,poly-cis-Undecaprenyl diphosphate. trans,trans-Farnesyl diphosphate + 8 Isopentenyl diphosphate <=> di-trans,poly-cis-Undecaprenyl diphosphate + 8 Diphosphate (R06447, EC 2.5.1.31). Catalysed by undecaprenyl diphosphate synthase: ispU (JY391_17465).
- trans,trans-Farnesyl diphosphate <=> all-trans-Octaprenyl diphosphate. trans,trans-Farnesyl diphosphate + 5 Isopentenyl diphosphate <=> all-trans-Octaprenyl diphosphate + 5 Diphosphate (R09248, EC 2.5.1.90). Catalysed by octaprenyl-diphosphate synthase: ispB (JY391_02880).
- Acyl-carrier protein + Malonyl-CoA <=> Malonyl-[acyl-carrier protein]. Malonyl-CoA + Acyl-carrier protein <=> CoA + Malonyl-[acyl-carrier protein] (R01626, EC 2.3.1.39). Catalysed by [acyl-carrier-protein] S-malonyltransferase: fabD (JY391_09800).
- Acetyl-CoA <=> Malonyl-CoA. ATP + Acetyl-CoA + HCO3- <=> ADP + Orthophosphate + Malonyl-CoA (R00742, EC 6.4.1.2). Catalysed by acetyl-CoA carboxylase, biotin carboxylase subunit: accC (JY391_02525); acetyl-CoA carboxylase carboxyl transferase subunit alpha: accA (JY391_17410); acetyl-CoA carboxylase carboxyl transferase subunit beta: accD (JY391_07250); acetyl-CoA carboxylase biotin carboxyl carrier protein: accB (JY391_02530).
- Acetate <=> Acetyl-CoA. ATP + Acetate + CoA <=> AMP + Diphosphate + Acetyl-CoA (R00235, EC 6.2.1.1). Catalysed by acetyl-CoA synthetase: acs (JY391_20650).
- Propanoyl-CoA + Acetyl-CoA <=> 2-Methylacetoacetyl-CoA. Propanoyl-CoA + Acetyl-CoA <=> CoA + 2-Methylacetoacetyl-CoA (R00927, EC 2.3.1.16). Catalysed by acetyl-CoA acyltransferase: fadI, fadA.
- cis-beta-D-Glucosyl-2-hydroxycinnamate <=> cis-2-Hydroxycinnamate. cis-beta-D-Glucosyl-2-hydroxycinnamate + H2O <=> cis-2-Hydroxycinnamate + D-Glucose (R04998, EC 3.2.1.21). Catalysed by beta-glucosidase: bglX (JY391_08230), JY391_12070.
- Acetaldehyde <=> Acetate. Acetaldehyde + NADP+ + H2O <=> Acetate + NADPH + H+ (R00711, EC 1.2.1.-). Catalysed by aldehyde dehydrogenase: aldB (JY391_00745).
- Malonyl-CoA <=> Dodecanoyl-[acyl-carrier protein]. Malonyl-CoA + Acetyl-CoA <=> Dodecanoyl-[acyl-carrier protein] (R11671). Catalysed by 3-oxoacyl-[acyl-carrier protein] reductase: fabG (JY391_01395), fabG (JY391_09805), JY391_20320; enoyl-[acyl-carrier protein] reductase I: fabI (JY391_10445); [acyl-carrier-protein] S-malonyltransferase: fabD.
- L-Aspartate <=> Oxaloacetate. L-Aspartate + 2-Oxoglutarate <=> Oxaloacetate + L-Glutamate (R00355, EC 2.6.1.1). Catalysed by aspartate aminotransferase: aspC.
- Oxaloacetate <=> Phosphoenolpyruvate. ATP + Oxaloacetate <=> ADP + Phosphoenolpyruvate + CO2 (R00341, EC 4.1.1.49). Catalysed by phosphoenolpyruvate carboxykinase (ATP): pckA (JY391_01885).
- Phosphoenolpyruvate + Glycerone <=> Pyruvate + Glycerone phosphate (R01012, EC 2.7.1.121). Catalysed by phosphoenolpyruvate---glycerone phosphotransferase subunit DhaK: dhaK (JY391_12800).
- Pyruvate <=> Phosphoenolpyruvate. ATP + Pyruvate + H2O <=> AMP + Phosphoenolpyruvate + Orthophosphate (R00199, EC 2.7.9.2). Catalysed by pyruvate, water dikinase: ppsA (JY391_12085).
- Pyruvate <=> Phosphoenolpyruvate. ATP + Pyruvate <=> ADP + Phosphoenolpyruvate (R00200, EC 2.7.1.40). Catalysed by pyruvate kinase: pykF (JY391_11990), pyk (JY391_13200).
- Pyruvate <=> Acetyl-CoA. Pyruvate + CoA + NAD+ <=> Acetyl-CoA + CO2 + NADH + H+ (R00209, EC 1.2.1.104). Catalysed by pyruvate dehydrogenase E1 component: aceE (JY391_17760); dihydrolipoyl dehydrogenase: lpdA; pyruvate dehydrogenase E2 component (dihydrolipoyllysine-residue acetyltransferase): aceF (JY391_17755).
- Pyruvate <=> Acetyl-CoA. 2 Reduced ferredoxin + Acetyl-CoA + CO2 + 2 H+ <=> 2 Oxidized ferredoxin + Pyruvate + CoA (R01196, EC 1.2.7.1). Catalysed by pyruvate-ferredoxin/flavodoxin oxidoreductase: nifJ (JY391_10720).
- 4-Coumarate <=> 4-Hydroxystyrene. 4-Coumarate <=> 4-Hydroxystyrene + CO2 (R02952, EC 4.1.1.102). Catalysed by flavin prenyltransferase: JY391_04720, JY391_07275.
- Sinapyl alcohol <=> Syringyl lignin (R03919, EC 1.11.1.21). Catalysed by catalase-peroxidase: katG (JY391_21350).
- L-Tyrosine <=> 3-(4-Hydroxyphenyl)pyruvate. L-Tyrosine + 2-Oxoglutarate <=> 3-(4-Hydroxyphenyl)pyruvate + L-Glutamate (R00734, EC 2.6.1.1, 2.6.1.57, 2.6.1.9). Catalysed by aspartate aminotransferase: aspC; histidinol-phosphate aminotransferase: hisC; aromatic-amino-acid transaminase: tyrB.
- Coniferyl alcohol <=> Guaiacyl lignin (R02596, EC 1.11.1.21). Catalysed by catalase-peroxidase: katG.
- 4-Coumaryl alcohol <=> p-Hydroxyphenyl lignin (R04007, EC 1.11.1.21). Catalysed by catalase-peroxidase: katG.
- Dimethylallyl diphosphate <=> tRNA containing 6-isopentenyladenosine. Dimethylallyl diphosphate + tRNA adenine <=> Diphosphate + tRNA containing 6-isopentenyladenosine (R01122, EC 2.5.1.75). Catalysed by tRNA dimethylallyltransferase: miaA (JY391_19930).
- Dimethylallyl diphosphate <=> 1-Hydroxy-2-methyl-2-butenyl 4-diphosphate. Dimethylallyl diphosphate + 2 Oxidized ferredoxin + H2O <=> 1-Hydroxy-2-methyl-2-butenyl 4-diphosphate + 2 Reduced ferredoxin + 2 H+ (R08210, EC 1.17.7.4). Catalysed by 4-hydroxy-3-methylbut-2-en-1-yl diphosphate reductase: ispH.
- Menaquinone <=> Menaquinol. Menaquinone + H+ + NADH <=> Menaquinol + NAD+ (R02964, EC 1.6.5.2). Catalysed by NAD(P)H dehydrogenase (quinone): wrbA (JY391_13275); NAD(P)H dehydrogenase (quinone): JY391_19715.
- Isochorismate <=> (2S,3S)-2,3-Dihydro-2,3-dihydroxybenzoate. Isochorismate + H2O <=> (2S,3S)-2,3-Dihydro-2,3-dihydroxybenzoate + Pyruvate (R03037, EC 3.3.2.1). Catalysed by bifunctional isochorismate lyase / aryl carrier protein: JY391_15380.
- (2S,3S)-2,3-Dihydro-2,3-dihydroxybenzoate <=> 2,3-Dihydroxybenzoate. (2S,3S)-2,3-Dihydro-2,3-dihydroxybenzoate + NAD+ <=> 2,3-Dihydroxybenzoate + NADH + H+ (R01505, EC 1.3.1.28). Catalysed by 2,3-dihydro-2,3-dihydroxybenzoate dehydrogenase: entA (JY391_15375).
- 2,3-Dihydroxybenzoate <=> Enterochelin. 6 ATP + 3 2,3-Dihydroxybenzoate + 3 L-Serine <=> Enterochelin + 6 AMP + 6 Diphosphate (R07644, EC 6.3.2.14). Catalysed by bifunctional isochorismate lyase / aryl carrier protein: JY391_15380; enterobactin synthetase component D / holo-[acyl-carrier protein] synthase: entD (JY391_15440); 2,3-dihydroxybenzoate---[aryl-carrier protein] ligase: entE (JY391_15385); L-serine---[L-seryl-carrier protein] ligase: entF (JY391_15420).
- Phylloquinol <=> Phylloquinone. Phylloquinone + NADH + H+ <=> Phylloquinol + NAD+ (R03816, EC 1.6.5.2). Catalysed by NAD(P)H dehydrogenase (quinone): wrbA; NAD(P)H dehydrogenase (quinone): JY391_19715.
- L-Valine <=> 3-Methyl-2-oxobutanoic acid. L-Valine + Pyruvate <=> 3-Methyl-2-oxobutanoic acid + L-Alanine (R01215, EC 2.6.1.66). Catalysed by valine--pyruvate aminotransferase: avtA (JY391_00795); alanine-synthesizing transaminase: alaA (JY391_07410).
- 2-Oxoglutarate <=> Succinyl-CoA. 2-Oxoglutarate + CoA + NAD+ <=> Succinyl-CoA + CO2 + NADH + H+ (R08549, EC 1.2.1.105). Catalysed by 2-oxoglutarate dehydrogenase E1 component: sucA (JY391_14810); dihydrolipoyl dehydrogenase: lpdA; 2-oxoglutarate dehydrogenase E2 component (dihydrolipoamide succinyltransferase): odhB (JY391_14805).
- L-Glutamate <=> 2-Oxoglutarate. 2 L-Glutamate + NADP+ <=> L-Glutamine + 2-Oxoglutarate + NADPH + H+ (R00114, EC 1.4.1.13). Catalysed by glutamate synthase (NADPH) large chain: gltB (JY391_02755); glutamate synthase (NADPH) small chain: gltD (JY391_02750).
- L-Glutamate <=> L-Glutamyl 5-phosphate. ATP + L-Glutamate <=> ADP + L-Glutamyl 5-phosphate (R00239, EC 2.7.2.11). Catalysed by glutamate 5-kinase: proB (JY391_17195).
- L-Glutamate <=> N-Acetyl-L-glutamate. Acetyl-CoA + L-Glutamate <=> CoA + N-Acetyl-L-glutamate (R00259, EC 2.3.1.1). Catalysed by amino-acid N-acetyltransferase: argA (JY391_04400).
- N-Acetyl-L-glutamate <=> N-Acetyl-L-glutamate 5-phosphate. ATP + N-Acetyl-L-glutamate <=> ADP + N-Acetyl-L-glutamate 5-phosphate (R02649, EC 2.7.2.8). Catalysed by acetylglutamate kinase: argB (JY391_21280).
- Uroporphyrinogen I <=> Coproporphyrinogen I. Uroporphyrinogen I <=> Coproporphyrinogen I + 4 CO2 (R04972, EC 4.1.1.37). Catalysed by uroporphyrinogen decarboxylase: hemE.
- Heme <=> Heme O. Heme + H2O + trans,trans-Farnesyl diphosphate <=> Heme O + Diphosphate (R07411, EC 2.5.1.141). Catalysed by heme o synthase: cyoE (JY391_16530).
- 3-Phospho-D-glycerate <=> 3-Phospho-D-glyceroyl phosphate. ATP + 3-Phospho-D-glycerate <=> ADP + 3-Phospho-D-glyceroyl phosphate (R01512, EC 2.7.2.3). Catalysed by phosphoglycerate kinase: pgk (JY391_18435).
- 3-Phospho-D-glycerate <=> 3-Phosphonooxypyruvate. 3-Phospho-D-glycerate + NAD+ <=> 3-Phosphonooxypyruvate + NADH + H+ (R01513, EC 1.1.1.95). Catalysed by D-3-phosphoglycerate dehydrogenase / 2-oxoglutarate reductase: JY391_01315, serA (JY391_03755).
- L-Serine <=> Pyruvate. L-Serine <=> Pyruvate + Ammonia (R00220, EC 4.3.1.17, 4.3.1.19). Catalysed by L-serine dehydratase: tdcG (JY391_03195), sdaB (JY391_04515), sdaA (JY391_12970); threonine dehydratase: tdcB (JY391_03175), ilvA (JY391_22195).
- L-Serine <=> O-Phospho-L-serine. O-Phospho-L-serine + H2O <=> L-Serine + Orthophosphate (R00582, EC 3.1.3.3). Catalysed by phosphoserine phosphatase: serB (JY391_03725).
- O-Phospho-L-serine <=> 3-Phosphonooxypyruvate. O-Phospho-L-serine + 2-Oxoglutarate <=> 3-Phosphonooxypyruvate + L-Glutamate (R04173, EC 2.6.1.52). Catalysed by phosphoserine aminotransferase: serC (JY391_13670).
- L-Cystathionine <=> L-Homocysteine. L-Cystathionine + H2O <=> L-Homocysteine + Ammonia + Pyruvate (R01286, EC 4.4.1.13). Catalysed by cysteine-S-conjugate beta-lyase: metC (JY391_03415), metC (JY391_18865); cysteine-S-conjugate beta-lyase: JY391_11675.
- L-Homocysteine <=> L-Methionine. 5-Methyltetrahydrofolate + L-Homocysteine <=> Tetrahydrofolate + L-Methionine (R00946, EC 2.1.1.13). Catalysed by 5-methyltetrahydrofolate--homocysteine methyltransferase: metH (JY391_20975).
- 2-(2'-Methylthio)ethylmalic acid <=> 3-(2'-Methylthio)ethylmalic acid (R08620, EC 4.2.1.170). Catalysed by 3-isopropylmalate/(R)-2-methylmalate dehydratase large subunit: leuC.
- 2-Oxo-5-methylthiopentanoic acid <=> Homomethionine. 2-Oxo-5-methylthiopentanoic acid + L-Amino acid <=> Homomethionine + 2-Oxo acid (R08622, EC 2.6.1.-). Catalysed by branched-chain amino acid aminotransferase: ilvE.
- L-Homocysteine <=> L-Methionine. 5-Methyltetrahydropteroyltri-L-glutamate + L-Homocysteine <=> Tetrahydropteroyltri-L-glutamate + L-Methionine (R04405, EC 2.1.1.14). Catalysed by 5-methyltetrahydropteroyltriglutamate--homocysteine methyltransferase: metE (JY391_21930).
- L-Homocysteine <=> L-Methionine. S-Methyl-L-methionine + L-Homocysteine <=> 2 L-Methionine (R11063, EC 2.1.1.10). Catalysed by homocysteine S-methyltransferase: mmuM (JY391_16875).
- D-Glycerate <=> 2-Phospho-D-glycerate. D-Glycerate + ATP <=> 2-Phospho-D-glycerate + ADP (R08572, EC 2.7.1.165). Catalysed by glycerate 2-kinase: garK (JY391_03160), JY391_04570, JY391_22175.
- 2-Phospho-D-glycerate <=> Phosphoenolpyruvate. 2-Phospho-D-glycerate <=> Phosphoenolpyruvate + H2O (R00658, EC 4.2.1.11). Catalysed by enolase 1/2/3: eno (JY391_04600).
- 2-Phospho-D-glycerate <=> 3-Phospho-D-glycerate (R01518, EC 5.4.2.11, 5.4.2.12). Catalysed by 2,3-bisphosphoglycerate-dependent phosphoglycerate mutase: gpmA (JY391_14610); 2,3-bisphosphoglycerate-independent phosphoglycerate mutase: gpmM (JY391_00645); 2,3-bisphosphoglycerate-dependent phosphoglycerate mutase: gpmB (JY391_18360).
- Ammonia <=> Carbamoyl phosphate. ATP + Ammonia + HCO3- <=> ADP + Carbamoyl phosphate + H2O (R00150, EC 2.7.2.2). Catalysed by carbamate kinase: JY391_18425, arcC (JY391_19460).
- Ammonia <=> L-Glutamine. L-Glutamine + H2O <=> L-Glutamate + Ammonia (R00256, EC 3.5.1.2, 6.3.5.5). Catalysed by glutaminase: glsB (JY391_11325), glsA (JY391_14770); carbamoyl-phosphate synthase large subunit: carB; carbamoyl-phosphate synthase small subunit: carA.
- L-Proline <=> (S)-1-Pyrroline-5-carboxylate. L-Proline + NAD+ <=> (S)-1-Pyrroline-5-carboxylate + NADH + H+ (R01248, EC 1.5.1.2). Catalysed by pyrroline-5-carboxylate reductase: proC (JY391_16765).
- L-Proline <=> (S)-1-Pyrroline-5-carboxylate. L-Proline + NADP+ <=> (S)-1-Pyrroline-5-carboxylate + NADPH + H+ (R01251, EC 1.5.1.2). Catalysed by pyrroline-5-carboxylate reductase: proC.
- L-Proline <=> (S)-1-Pyrroline-5-carboxylate. L-Proline + Quinone <=> (S)-1-Pyrroline-5-carboxylate + Hydroquinone (R01253, EC 1.5.5.2). Catalysed by RHH-type transcriptional regulator, proline utilization regulon repressor / proline dehydrogenase / delta 1-pyrroline-5-carboxylate dehydrogenase: putA (JY391_13255).
- ATP + Glycerol <=> ADP + sn-Glycerol 3-phosphate (R00847, EC 2.7.1.30). Catalysed by glycerol kinase: JY391_15460, glpK (JY391_21435).
- Links Glycerol and Glycerone. Glycerol + NAD+ <=> Glycerone + NADH + H+ (R01034, EC 1.1.1.6). Catalysed by glycerol dehydrogenase: JY391_21345.
- Phosphatidate <=> CDP-diacylglycerol. CDP-diacylglycerol + H2O <=> CMP + Phosphatidate (R01797, EC 3.6.1.26). Catalysed by CDP-diacylglycerol pyrophosphatase: JY391_21475.
- CDP-diacylglycerol <=> Phosphatidylserine. CDP-diacylglycerol + L-Serine <=> CMP + Phosphatidylserine (R01800, EC 2.7.8.8). Catalysed by CDP-diacylglycerol---serine O-phosphatidyltransferase: pssA (JY391_05715).
- Phosphatidylserine <=> Phosphatidylethanolamine. Phosphatidylserine <=> Phosphatidylethanolamine + CO2 (R02055, EC 4.1.1.65). Catalysed by phosphatidylserine decarboxylase: psd (JY391_19985).
- Phosphatidate <=> CDP-diacylglycerol. CTP + Phosphatidate <=> Diphosphate + CDP-diacylglycerol (R01799, EC 2.7.7.41). Catalysed by phosphatidate cytidylyltransferase: JY391_10765, cdsA (JY391_17460).
- Phosphatidate <=> 1-Acyl-sn-glycerol 3-phosphate. Phosphatidate + CoA <=> 1-Acyl-sn-glycerol 3-phosphate + Acyl-CoA (R02241, EC 2.3.1.51). Catalysed by 1-acyl-sn-glycerol-3-phosphate acyltransferase: plsC (JY391_18905).
- 1,2-Diacyl-sn-glycerol <=> Phosphatidate. ATP + 1,2-Diacyl-sn-glycerol <=> ADP + Phosphatidate (R02240, EC 2.7.1.107). Catalysed by diacylglycerol kinase (ATP): JY391_20825.
- Phosphatidylcholine <=> (9Z,12Z,15Z)-Octadecatrienoic acid. Phosphatidylcholine + H2O <=> 1-Acyl-sn-glycero-3-phosphocholine + (9Z,12Z,15Z)-Octadecatrienoic acid (R07859, EC 3.1.1.4). Catalysed by phospholipase A1/A2: pldA (JY391_21970).
- Phosphatidylcholine <=> (9Z,12Z,15Z)-Octadecatrienoic acid. Phosphatidylcholine + H2O <=> 2-Acyl-sn-glycero-3-phosphocholine + (9Z,12Z,15Z)-Octadecatrienoic acid (R07860, EC 3.1.1.32). Catalysed by phospholipase A1/A2: pldA.
- ADP <=> ATP. ATP + NDP <=> ADP + Nucleoside triphosphate (R00331, EC 2.7.4.6). Catalysed by nucleoside-diphosphate kinase: ndk (JY391_06445).
- L-Glutamate 5-semialdehyde <=> L-Glutamyl 5-phosphate. L-Glutamate 5-semialdehyde + Orthophosphate + NADP+ <=> L-Glutamyl 5-phosphate + NADPH + H+ (R03313, EC 1.2.1.41). Catalysed by glutamate-5-semialdehyde dehydrogenase: proA (JY391_17190).
